lane122s000603_bin.2.s (franciscozorrilla/soil_auxo): Glyoxylate and dicarboxylate metabolism
Organism: an organism or community that the file does not name
3 reactions and 1 gene.
The model file names no subsystems; reactions are grouped by the subsystem or pathway that their identifiers have in BiGG, VMH, KEGG or MetaCyc, so a group may be only a fragment of its pathway.

reaction | equation | compartment | EC | gene rule | PMID
Glyoxylate oxidase | Glyoxylate + H2O + Nicotinamide adenine dinucleotide => 2 H+ + Nicotinamide adenine dinucleotide - reduced + Oxalate | cytosol | - | NODE_356_length_2702_cov_1_472381_1 | -
(3R)-3-Hydroxybutanoyl-CoA hydro-lyase | (R)-3-Hydroxybutyryl-CoA <=> Crotonoyl-CoA + H2O | cytosol | 4.2.1.55 | - | -
Tartronate semialdehyde reductase (NADP) | 2-Hydroxy-3-oxopropanoate + H+ + Nicotinamide adenine dinucleotide phosphate - reduced => (R)-Glycerate + Nicotinamide adenine dinucleotide phosphate | cytosol | - | - | -